One subsystem of AGORA2 Burkholderia cepacia GG4, a genome-scale metabolic model of Burkholderia cepacia GG4, version 2.01: 4 reactions and 4 genes.

1. Adenine Phosphoribosyltransferase, EC 2.4.2.7, 2.4.2.8
   Adenine + 5-Phospho-alpha-D-ribose 1-diphosphate => AMP + Diphosphate  (cytosol)
   Genes: g.23290.CDS.666

2. Guanine Phosphoribosyltransferase, EC 2.4.2.22, 2.4.2.7, 2.4.2.8
   Guanine + 5-Phospho-alpha-D-ribose 1-diphosphate => GMP + Diphosphate  (cytosol)
   Genes: g.23290.CDS.3490 or g.23290.CDS.1695

3. Hypoxanthine Phosphoribosyltransferase (Hypoxanthine), EC 2.4.2.8
   Hypoxanthine + 5-Phospho-alpha-D-ribose 1-diphosphate => IMP + Diphosphate  (cytosol)
   Genes: g.23290.CDS.3490

4. uracil phosphoribosyltransferase, EC 2.4.2.9
   5-Phospho-alpha-D-ribose 1-diphosphate + uracil => Diphosphate + UMP  (cytosol)
   Genes: g.23290.CDS.2638 and g.23290.CDS.2638

Genes: g.23290.CDS.666, g.23290.CDS.3490, g.23290.CDS.1695, g.23290.CDS.2638

Subsystem: Nucleotide salvage pathway